Cardiolipin Biosynthesis CL(a-13:0/a-25:0/i-24:0/i-19:0) (SMP0045253, PW046157)

Organism: Homo sapiens
Category: Disease

Description:
Cardiolipin (CL) is an important component of the inner mitochondrial membrane where it constitutes about 20% of the total lipid composition. It is essential for the optimal function of numerous enzymes that are involved in mitochondrial energy metabolism. (Wikipedia) Cardiolipin biosynthesis occurs mainly in the mitochondria, but there also exists an alternative synthesis route for CDP-diacylglycerol that takes place in the endoplasmic reticulum. This second route may supplement this pathway. All membrane-localized enzymes are coloured dark green in the image. First, dihydroxyacetone phosphate (or glycerone phosphate) from glycolysis is used by the cytosolic enzyme glycerol-3-phosphate dehydrogenase [NAD(+)] to synthesize sn-glycerol 3-phosphate. Second, the mitochondrial outer membrane enzyme glycerol-3-phosphate acyltransferase esterifies an acyl-group to the sn-1 position of sn-glycerol 3-phosphate to form 1-acyl-sn-glycerol 3-phosphate (lysophosphatidic acid or LPA). Third, the enzyme 1-acyl-sn-glycerol-3-phosphate acyltransferase converts LPA into phosphatidic acid (PA or 1,2-diacyl-sn-glycerol 3-phosphate) by esterifying an acyl-group to the sn-2 position of the glycerol backbone. PA is then transferred to the inner mitochondrial membrane to continue cardiolipin synthesis. Fourth, magnesium-dependent phosphatidate cytidylyltransferase catalyzes the conversion of PA into CDP-diacylglycerol. Fifth, CDP-diacylglycerol--glycerol-3-phosphate 3-phosphatidyltransferase synthesizes phosphatidylglycerophosphate (PGP). Sixth, phosphatidylglycerophosphatase and protein-tyrosine phosphatase dephosphorylates PGP to form phosphatidylglycerol (PG). Last, cardiolipin synthase catalyzes the synthesis of cardiolipin by transferring a phosphatidyl group from a second CDP-diacylglycerol to PG. It requires a divalent metal cation cofactor. Newly synthesized cardiolipins undergo remodeling, a process carried out by the enzyme tafazzin. A mutated tafazzin gene disrupts this post-synthetic remodeling and causes Barth syndrome (BTHS), an X-linked human disease (PMID: 16973164). BTHS patients seem to lack acyl specificity and consequently, many potential cardiolipin species can exist (PMID: 16226238).

Steps:
1. NADH + Dihydroxyacetone phosphate + Hydrogen Ion => NAD + Glycerol 3-phosphate; catalyst: Glycerol-3-phosphate dehydrogenase [NAD(+)], cytoplasmic (GPD1)
2. Anteisotridecanoyl-CoA + Glycerol 3-phosphate => Coenzyme A + LPA(a-13:0/0:0); catalyst: Glycerol-3-phosphate acyltransferase 1, mitochondrial (GPAM)
3. Anteisopentacosanoyl-CoA + LPA(a-13:0/0:0) => Coenzyme A + PA(a-13:0/a-25:0); catalyst: 1-acyl-sn-glycerol-3-phosphate acyltransferase epsilon (AGPAT5)
4. Cytidine triphosphate + PA(a-13:0/a-25:0) => CDP-DG(a-13:0/a-25:0) + Pyrophosphate; catalyst: Phosphatidate cytidylyltransferase 2 (CDS2); EC 2.7.7.41
5. CDP-DG(a-13:0/a-25:0) + Glycerol 3-phosphate => PGP(a-13:0/a-25:0) + Cytidine monophosphate; catalyst: CDP-diacylglycerol--glycerol-3-phosphate 3-phosphatidyltransferase, mitochondrial (PGS1); EC 2.7.8.5
6. PGP(a-13:0/a-25:0) + Water => PG(a-13:0/a-25:0) + Phosphate; catalyst: Phosphatidylglycerophosphatase and protein-tyrosine phosphatase 1 (PTPMT1)
7. CDP-DG(i-24:0/i-19:0) + PG(a-13:0/a-25:0) => Cytidine monophosphate + CL(a-13:0/a-25:0/i-24:0/i-19:0); catalyst: Cardiolipin synthase (CRLS1)

Linked pathways:
Glycolysis via Dihydroxyacetone phosphate

Proteins:
Phosphatidate cytidylyltransferase 2 (CDS2, O95674); Cardiolipin synthase (CRLS1, Q9UJA2); CDP-diacylglycerol--glycerol-3-phosphate 3-phosphatidyltransferase, mitochondrial (PGS1, Q32NB8); Glycerol-3-phosphate acyltransferase 1, mitochondrial (GPAM, Q9HCL2); Glycerol-3-phosphate dehydrogenase [NAD(+)], cytoplasmic (GPD1, P21695); Phosphatidylglycerophosphatase and protein-tyrosine phosphatase 1 (PTPMT1, Q8WUK0); 1-acyl-sn-glycerol-3-phosphate acyltransferase epsilon (AGPAT5, Q9NUQ2)

Metabolites:
Anteisopentacosanoyl-CoA; Anteisotridecanoyl-CoA; CDP-DG(a-13:0/a-25:0); CDP-DG(i-24:0/i-19:0); CL(a-13:0/a-25:0/i-24:0/i-19:0); Coenzyme A; Cytidine monophosphate; Cytidine triphosphate; Dihydroxyacetone phosphate; Glycerol 3-phosphate; Hydrogen Ion; LPA(a-13:0/0:0); NAD; NADH; PA(a-13:0/a-25:0); PG(a-13:0/a-25:0); PGP(a-13:0/a-25:0); Phosphate; Pyrophosphate; Water

References:
PMID 16678169, PMID 21173190, PMID 22409430, PMID 18238778, PMID 16460752, PMID 24549054, PMID 7772607, PMID 14702039, PMID 17974005